Model Exported from COBRA Toolbox (hongzhonglu/yeast_GEM_multi_omics_analysis): Carnitine metabolism
Organism: Saccharomyces cerevisiae S288C
3 reactions and 3 genes.

- (R)-carnitine + acetyl-CoA → coenzyme A + O-acetylcarnitine in the cytoplasm. carnitine O-acetyltransferase, encoded by YAT1 or YAT2.
- (R)-carnitine + acetyl-CoA → coenzyme A + O-acetylcarnitine in the cytoplasm. carnitine O-acetyltransferase, encoded by CAT2.
- coenzyme A + O-acetylcarnitine → (R)-carnitine + acetyl-CoA in the cytoplasm. carnitine O-acetyltransferase, encoded by CAT2.

Genes: YAT1, YAT2, CAT2